SRR9219989.asm1 (Gibbons-Lab/2021_microbiome_course_data): Nucleotides
Organism: an organism or community that the file does not name
7 reactions and 7 genes.
The model file names no subsystems; reactions are grouped by the subsystem or pathway that their identifiers have in BiGG, VMH, KEGG or MetaCyc, so a group may be only a fragment of its pathway.

reaction | equation | compartment | EC | gene rule | PMID
ADKd: Adenylate kinase (d form) | DAMP + DATP <-> 2 DADP | cytosol | - | k141_45_19 | -
BPNT2: 3'-Phospho-5'-adenylyl sulfate 3'-phosphohydrolase | H2O + 3'-Phosphoadenylyl sulfate -> Adenosine 5'-phosphosulfate + Phosphate | cytosol | 3.1.3.7 | k141_61_86 | -
CPK1: Adenylate kinase | CMP + CTP <-> 2 CDP | cytosol | - | k141_45_19 | -
CYTK2_1: Adenylate kinase | CTP + DCMP <-> CDP + DCDP | cytosol | - | k141_45_19 | -
NDP8: Nucleoside-diphosphatase (dUDP) | DUDP + H2O -> DUMP + H+ + Phosphate | cytosol | 3.6.1.23 | k141_85_105 | -
NDPK10: Nucleoside-diphosphate kinase (ATP dIDP) | ATP + DIDP; 2'-deoxyinosine-5'-diphosphate(3-) <-> ADP + DITP(4-) | cytosol | 2.7.4.6 | k141_237_15 | -
SADT: Sulfate adenylyltransferase | ATP + H+ + Sulfate -> Adenosine 5'-phosphosulfate + Diphosphate | cytosol | 2.7.7.4 | k141_75_35 or (k141_75_36 and k141_75_37) | -

Genes: k141_45_19, k141_61_86, k141_85_105, k141_237_15, k141_75_35, k141_75_36, k141_75_37